One subsystem of Clostridium butyricum E4 str. BoNT E BL5262 (cgj-tang/MAMBO_MCMC_run), a genome-scale metabolic model of Clostridium butyricum E4 str. BoNT E BL5262: 6 reactions and 4 genes.
The model file names no subsystems; reactions are grouped by the subsystem or pathway that their identifiers have in BiGG, VMH, KEGG or MetaCyc, so a group may be only a fragment of its pathway.

1. dihydropyrimidinase (5,6-dihydrouracil), EC 3.5.2.2
   5,6-dihydrouracil + H2O -> N-carbamoyl-beta-alaninate + H+  (cytosol)
   Genes: g.2662.peg.783 [g312]

2. b-ureidopropionase, EC 3.5.1.6
   N-carbamoyl-beta-alaninate + H2O + 2 H+ -> beta-alanine + CO2 + Ammonium  (cytosol)
   Genes: g.2662.peg.1852 [g209]

3. dihydropyrimidinase (dihydrothymine), EC 3.5.2.2
   5,6-dihydrothymine + H2O -> 3-Ureidoisobutyrate + H+  (cytosol)
   Genes: g.2662.peg.783 [g312]

4. beta-ureidopropionase (D-3-amino-isobutanoate forming), EC 3.5.1.6
   3-Ureidoisobutyrate + H2O + 2 H+ -> D-3-Amino-isobutanoate + CO2 + Ammonium  (cytosol)
   Genes: g.2662.peg.1852 [g209]

5. 5-Methylcytosine aminohydrolase, EC 3.5.4.1
   5-Methylcytosine + H2O + H+ -> Ammonium + Thymine  (cytosol)
   Genes: g.2662.peg.1723 [g260]

6. pyrimidine nucleoside phosphorylase cytosine, EC 2.4.2.2
   cytosine + alpha-D-Ribose 1-phosphate <-> Cytidine + phosphate  (cytosol)
   Genes: g.2662.peg.764 [g328]

Subsystem: Pyrimidine catabolism